A KEGG organism pathway
Organism: Escherichia coli O104:H4 2011C-3493 (EAEC) (Prokaryotes > Bacteria > Enterobacteria > Escherichia)
Projected from a reference pathway through KEGG orthologs, so not all of it need apply to this organism.

Reaction sequence 1:
1) Sulfate => Adenylyl sulfate. ATP + Sulfate <=> Diphosphate + Adenylyl sulfate (R00529, EC 2.7.7.4). Catalysed by sulfate adenylyltransferase subunit 1: cysN (O3K_05775); sulfate adenylyltransferase subunit 2: O3K_05770.
2) Adenylyl sulfate => 3'-Phosphoadenylyl sulfate. ATP + Adenylyl sulfate <=> ADP + 3'-Phosphoadenylyl sulfate (R00509, EC 2.7.1.25). Catalysed by adenylylsulfate kinase: O3K_05780.
3) 3'-Phosphoadenylyl sulfate => Sulfite. Thioredoxin + 3'-Phosphoadenylyl sulfate <=> Thioredoxin disulfide + Sulfite + Adenosine 3',5'-bisphosphate (R02021, EC 1.8.4.8). Catalysed by phosphoadenosine phosphosulfate reductase: O3K_05710.
4) Sulfite => Hydrogen sulfide. Hydrogen sulfide + 3 NADP+ + 3 H2O <=> Sulfite + 3 NADPH + 3 H+ (R00858, EC 1.8.1.2). Catalysed by sulfite reductase (NADPH) flavoprotein alpha-component: cysJ (O3K_05700); sulfite reductase (NADPH) hemoprotein beta-component: O3K_05705.

Further reactions:
- Hydrogen sulfide => L-Cysteine. O-Acetyl-L-serine + Hydrogen sulfide <=> L-Cysteine + Acetate (R00897, EC 2.5.1.47). Catalysed by cysteine synthase: O3K_07330.

The pathway described above: Sulfur cycle - Escherichia coli O104:H4 2011C-3493 (EAEC)
KEGG pathway esl01320
Class: Pathway map

Modules complete in this genome:
- Cysteine biosynthesis, serine => cysteine (M00021)
- Assimilatory sulfate reduction, sulfate => H2S (M00176)
